Metabolic pathways - Enterococcus innesii (part 5 of 5)
KEGG pathway eie01100
Organism: Enterococcus innesii (Prokaryotes > Bacteria > Bacilli > Enterococcus)
The steps and any description are KEGG's general ones. This genome's genes are matched to them by orthology.

Further reactions
  sn-Glycerol 3-phosphate <=> Glycerone phosphate. sn-Glycerol 3-phosphate + Oxygen <=> Glycerone phosphate + Hydrogen peroxide (R00846, EC 1.1.3.21). Catalysed by alpha-glycerophosphate oxidase: glpA (ENLAB_25080).
  sn-Glycerol 3-phosphate <=> Glycerol. ATP + Glycerol <=> ADP + sn-Glycerol 3-phosphate (R00847, EC 2.7.1.30). Catalysed by glycerol kinase: glpK_1 (ENLAB_18880), glpK_2 (ENLAB_25070).
  sn-Glycerol 3-phosphate <=> 1-Acyl-sn-glycerol 3-phosphate. Acyl phosphate + sn-Glycerol 3-phosphate <=> 1-Acyl-sn-glycerol 3-phosphate + Orthophosphate (R12241, EC 2.3.1.275). Catalysed by acyl phosphate:glycerol-3-phosphate acyltransferase: plsY (ENLAB_29490).
  1,2-Diacyl-sn-glycerol <=> Phosphatidate. ATP + 1,2-Diacyl-sn-glycerol <=> ADP + Phosphatidate (R02240, EC 2.7.1.107). Catalysed by diacylglycerol kinase (ATP): ENLAB_02300.
  Diglucosyldiacylglycerol <=> Glycerophosphoglycoglycerolipid. Phosphatidylglycerol + Diglucosyldiacylglycerol <=> 1,2-Diacyl-sn-glycerol + Glycerophosphoglycoglycerolipid (R05081, EC 2.7.8.20). Catalysed by lipoteichoic acid synthase: ENLAB_27410.
  1,2-Diacyl-sn-glycerol <=> 1,2-Diacyl-3-alpha-D-glucosyl-sn-glycerol. UDP-glucose + 1,2-Diacyl-sn-glycerol <=> UDP + 1,2-Diacyl-3-alpha-D-glucosyl-sn-glycerol (R10850, EC 2.4.1.337). Catalysed by 1,2-diacylglycerol 3-alpha-glucosyltransferase: ENLAB_03250.
  1,2-Diacyl-3-alpha-D-glucosyl-sn-glycerol <=> alpha-Kojibiosyldiacylglycerol. UDP-glucose + 1,2-Diacyl-3-alpha-D-glucosyl-sn-glycerol <=> UDP + alpha-Kojibiosyldiacylglycerol (R05164, EC 2.4.1.208). Catalysed by 1,2-diacylglycerol-3-alpha-glucose alpha-1,2-glucosyltransferase: ENLAB_03260.
  alpha-Kojibiosyldiacylglycerol <=> Glycerophosphoglycoglycerolipid. Phosphatidylglycerol + alpha-Kojibiosyldiacylglycerol <=> 1,2-Diacyl-sn-glycerol + Glycerophosphoglycoglycerolipid (R10849, EC 2.7.8.20). Catalysed by lipoteichoic acid synthase: ENLAB_27410.
  N-Acetyl-D-glucosamine 6-phosphate <=> D-Glucosamine 6-phosphate. N-Acetyl-D-glucosamine 6-phosphate + H2O <=> D-Glucosamine 6-phosphate + Acetate (R02059, EC 3.5.1.25). Catalysed by N-acetylglucosamine-6-phosphate deacetylase: nagA (ENLAB_31060).
  N-Acetyl-D-glucosamine 6-phosphate <=> N-Acetyl-D-mannosamine 6-phosphate (R02087, EC 5.1.3.9). Catalysed by N-acylglucosamine-6-phosphate 2-epimerase: nanE (ENLAB_31790).
  N-Acetyl-D-glucosamine 6-phosphate <=> N-Acetylmuramic acid 6-phosphate. (R)-Lactate + N-Acetyl-D-glucosamine 6-phosphate <=> N-Acetylmuramic acid 6-phosphate + H2O (R08555, EC 4.2.1.126). Catalysed by N-acetylmuramic acid 6-phosphate etherase: ENLAB_22230.
  Ethylene glycol <=> Glycolaldehyde. Ethylene glycol + NAD+ <=> Glycolaldehyde + NADH + H+ (R01781, EC 1.1.1.77). Catalysed by lactaldehyde reductase: dhaT_1 (ENLAB_08440).
  Taurocholate <=> Cholic acid. Taurocholate + H2O <=> Cholic acid + Taurine (R02797, EC 3.5.1.24). Catalysed by choloylglycine hydrolase: ENLAB_30050.
  Glycocholate <=> Cholic acid. Glycocholate + H2O <=> Cholic acid + Glycine (R05835, EC 3.5.1.24). Catalysed by choloylglycine hydrolase: ENLAB_30050.
  Lactosylceramide <=> Globotriaosylceramide. H2O + Globotriaosylceramide <=> D-Galactose + Lactosylceramide (R05961, EC 3.2.1.22). Catalysed by alpha-galactosidase: ENLAB_17150; alpha-galactosidase: galA_1, galA_2.
  Globotriaosylceramide <=> Globoside. H2O + Globoside <=> N-Acetyl-D-galactosamine + Globotriaosylceramide (R05963, EC 3.2.1.52). Catalysed by hexosaminidase: ENLAB_12580, ENLAB_12620.
  GM3 <=> GM2. GM2 + H2O <=> GM3 + N-Acetyl-D-galactosamine (R06004, EC 3.2.1.52). Catalysed by hexosaminidase: ENLAB_12580, ENLAB_12620.
  5-Dehydro-4-deoxy-D-glucuronate <=> (4S)-4,6-Dihydroxy-2,5-dioxohexanoate (R04383, EC 5.3.1.17). Catalysed by 4-deoxy-L-threo-5-hexosulose-uronate ketol-isomerase: kduI (ENLAB_30760).
  CDP-diacylglycerol <=> Phosphatidylglycerophosphate. CDP-diacylglycerol + sn-Glycerol 3-phosphate <=> CMP + Phosphatidylglycerophosphate (R01801, EC 2.7.8.5). Catalysed by CDP-diacylglycerol---glycerol-3-phosphate 3-phosphatidyltransferase: pgsA (ENLAB_18680).
  Phosphatidylglycerophosphate <=> Phosphatidylglycerol. Phosphatidylglycerophosphate + H2O <=> Phosphatidylglycerol + Orthophosphate (R02029, EC 3.1.3.27). Catalysed by phosphatidylglycerophosphatase: ENLAB_03060.
  Cardiolipin <=> Phosphatidylglycerol. 2 Phosphatidylglycerol <=> Cardiolipin + Glycerol (R07390, EC 2.7.8.-). Catalysed by cardiolipin synthase A/B: cls_1 (ENLAB_01010), cls_2 (ENLAB_15970), cls_3 (ENLAB_26500).
  D-Glucose 6-phosphate <=> D-Glucose. ATP + D-Glucose <=> ADP + D-Glucose 6-phosphate (R00299, EC 2.7.1.2). Catalysed by glucokinase: glk_1, glk_2.
  D-Glucose 6-phosphate <=> D-Fructose 6-phosphate (R00771, EC 5.3.1.9). Catalysed by glucose-6-phosphate isomerase: pgi.
  D-Ornithine <=> 5-Amino-2-oxopentanoic acid. D-Ornithine + 2-Oxo acid <=> 5-Amino-2-oxopentanoic acid + D-Amino acid (R02459, EC 2.6.1.21). Catalysed by D-alanine transaminase: ENLAB_00250.
  Lactosylceramide <=> Glucosylceramide. Lactosylceramide + H2O <=> Glucosylceramide + D-Galactose (R03355, EC 3.2.1.23). Catalysed by beta-galactosidase: ENLAB_09860, ENLAB_33170.
  Lactosylceramide sulfate <=> Gangliotriaosylceramide-II3 sulfate. Gangliotriaosylceramide-II3 sulfate + H2O <=> Lactosylceramide sulfate + N-Acetyl-D-galactosamine (R12963, EC 3.2.1.52). Catalysed by hexosaminidase: ENLAB_12580, ENLAB_12620.
  Glutathione disulfide <=> Glutathione. 2 Glutathione + NADP+ <=> Glutathione disulfide + NADPH + H+ (R00115, EC 1.8.1.7). Catalysed by glutathione reductase (NADPH): gor_1 (ENLAB_01600), gor_2 (ENLAB_17570).
  Glutathione disulfide <=> Glutathione. Hydrogen peroxide + 2 Glutathione <=> Glutathione disulfide + 2 H2O (R00274, EC 1.11.1.9). Catalysed by glutathione peroxidase: btuE (ENLAB_03880).
  L-Fuculose 1-phosphate <=> Glycerone phosphate. L-Fuculose 1-phosphate <=> Glycerone phosphate + (S)-Lactaldehyde (R02262, EC 4.1.2.17). Catalysed by L-fuculose-phosphate aldolase: ENLAB_22550, ENLAB_32540.
  4-Hydroxy-2-oxoglutarate <=> Glyoxylate. 4-Hydroxy-2-oxoglutarate <=> Pyruvate + Glyoxylate (R00470, EC 4.1.3.42). Catalysed by 2-dehydro-3-deoxyphosphogluconate aldolase / (4S)-4-hydroxy-2-oxoglutarate aldolase: eda_1, eda_2.
  L-Asparagine <=> L-Aspartate. L-Asparagine + H2O <=> L-Aspartate + Ammonia (R00485, EC 3.5.1.1). Catalysed by L-asparaginase: ansB (ENLAB_24620).
  L-Asparagine <=> L-Aspartate. ATP + L-Aspartate + L-Glutamine + H2O <=> AMP + Diphosphate + L-Asparagine + L-Glutamate (R00578, EC 6.3.5.4). Catalysed by asparagine synthase (glutamine-hydrolysing): asnB (ENLAB_27580).
  Ethanol <=> Acetaldehyde. Ethanol + NAD+ <=> Acetaldehyde + NADH + H+ (R00754, EC 1.1.1.1). Catalysed by S-(hydroxymethyl)glutathione dehydrogenase / alcohol dehydrogenase: ENLAB_07320; acetaldehyde dehydrogenase / alcohol dehydrogenase: adhE; alcohol dehydrogenase, propanol-preferring: adhP.
  Maltose 6'-phosphate <=> D-Glucose 6-phosphate. H2O + Maltose 6'-phosphate <=> D-Glucose + D-Glucose 6-phosphate (R00838, EC 3.2.1.122). Catalysed by maltose-6'-phosphate glucosidase: ENLAB_13520, ENLAB_30700.
  D-Sorbitol <=> D-Fructose. D-Sorbitol + NAD+ <=> D-Fructose + NADH + H+ (R00875, EC 1.1.1.14). Catalysed by L-iditol 2-dehydrogenase: ENLAB_32490, ENLAB_32550.
  D-Ribose <=> D-Ribose 5-phosphate. ATP + D-Ribose <=> ADP + D-Ribose 5-phosphate (R01051, EC 2.7.1.15). Catalysed by ribokinase: rbsK (ENLAB_13740).
  ADP-ribose <=> D-Ribose 5-phosphate. ADP-ribose + H2O <=> AMP + D-Ribose 5-phosphate (R01054, EC 3.6.1.13, 3.6.1.-). Catalysed by ADP-ribose diphosphatase: ENLAB_13670.
  Butanal <=> Butanoyl-CoA. Butanal + CoA + NAD+ <=> Butanoyl-CoA + NADH + H+ (R01172, EC 1.2.1.10). Catalysed by acetaldehyde dehydrogenase / alcohol dehydrogenase: adhE.
  O-Acetyl-L-homoserine <=> L-Homocysteine. O-Acetyl-L-homoserine + Hydrogen sulfide <=> L-Homocysteine + Acetate (R01287, EC 2.5.1.49). Catalysed by O-acetylhomoserine (thiol)-lyase: metY.
  L-Asparagine <=> 2-Oxosuccinamate. L-Asparagine + 2-Oxo acid <=> 2-Oxosuccinamate + L-Amino acid (R01346, EC 2.6.1.14). Catalysed by asparagine---oxo-acid transaminase: aspC_2 (ENLAB_28930).
  Acyl-[acyl-carrier protein] <=> trans-2,3-Dehydroacyl-[acyl-carrier protein]. Acyl-[acyl-carrier protein] + NADP+ <=> trans-2,3-Dehydroacyl-[acyl-carrier protein] + NADPH + H+ (R01404, EC 1.3.1.10). Catalysed by enoyl-[acyl-carrier protein] reductase I: fabI.
  5-Methylcytosine <=> Thymine. 5-Methylcytosine + H2O <=> Thymine + Ammonia (R01411, EC 3.5.4.1). Catalysed by cytosine/creatinine deaminase: ENLAB_07610.
  1,4-beta-D-Xylan <=> D-Xylose. D-Xylose + 1,4-beta-D-Xylan <=> 1,4-beta-D-Xylan + H2O (R01433, EC 3.2.1.37). Catalysed by xylan 1,4-beta-xylosidase: ENLAB_10890, ENLAB_11000, ENLAB_25030, ENLAB_30920.
  D-Xylose <=> D-Xylulose (R01432, EC 5.3.1.5). Catalysed by xylose isomerase: xylA_2.
  (R)-S-Lactoylglutathione <=> (R)-Lactate. (R)-S-Lactoylglutathione + H2O <=> Glutathione + (R)-Lactate (R01736, EC 3.1.2.6). Catalysed by hydroxyacylglutathione hydrolase: gloB (ENLAB_32040).
  O-Acetyl-L-homoserine <=> L-Homoserine. Acetyl-CoA + L-Homoserine <=> CoA + O-Acetyl-L-homoserine (R01776, EC 2.3.1.31). Catalysed by homoserine O-succinyltransferase/O-acetyltransferase: metA.
  O-Acetyl-L-homoserine <=> L-Homocysteine. O-Acetyl-L-homoserine + Thiosulfate + Thioredoxin + H+ <=> L-Homocysteine + Sulfite + Thioredoxin disulfide + Acetate (R02026). Catalysed by cystathionine gamma-synthase: metC_2; O-acetylhomoserine (thiol)-lyase: metY.
  D-Mannitol 1-phosphate <=> D-Fructose 6-phosphate. D-Mannitol 1-phosphate + NAD+ <=> D-Fructose 6-phosphate + NADH + H+ (R00758, EC 1.1.1.17). Catalysed by mannitol-1-phosphate 5-dehydrogenase: mtlD (ENLAB_17910).
  Propane-1,2-diol <=> (S)-Lactaldehyde. Propane-1,2-diol + NAD+ <=> (S)-Lactaldehyde + NADH + H+ (R02257, EC 1.1.1.77). Catalysed by lactaldehyde reductase: dhaT_1.
  (S)-Lactaldehyde <=> Methylglyoxal. (S)-Lactaldehyde + NADP+ <=> Methylglyoxal + NADPH + H+ (R02260, EC 1.1.1.283). Catalysed by methylglyoxal/glyoxal reductase: ENLAB_15260.
  (S)-Lactaldehyde <=> Methylglyoxal. (S)-Lactaldehyde + NAD+ <=> Methylglyoxal + NADH + H+ (R10715, EC 1.1.1.6). Catalysed by glycerol dehydrogenase: gldA_1.
  Nicotinamide-beta-riboside <=> Nicotinamide. Nicotinamide-beta-riboside + Orthophosphate <=> Nicotinamide + alpha-D-Ribose 1-phosphate (R02294, EC 2.4.2.1). Catalysed by purine-nucleoside phosphorylase: ENLAB_20820; purine-nucleoside phosphorylase: deoD.
  Nicotinamide D-ribonucleotide <=> NAD+. ATP + Nicotinamide D-ribonucleotide <=> Diphosphate + NAD+ (R00137, EC 2.7.7.18). Catalysed by nicotinate-nucleotide adenylyltransferase: nadD.
  L-Rhamnose <=> L-Rhamnulose (R02437, EC 5.3.1.14). Catalysed by L-rhamnose isomerase: ENLAB_08460.
  L-Rhamnulose <=> L-Rhamnulose 1-phosphate. ATP + L-Rhamnulose <=> ADP + L-Rhamnulose 1-phosphate (R03014, EC 2.7.1.5). Catalysed by rhamnulokinase: ENLAB_08470.
  L-Rhamnulose 1-phosphate <=> Glycerone phosphate. L-Rhamnulose 1-phosphate <=> Glycerone phosphate + (S)-Lactaldehyde (R02263, EC 4.1.2.19). Catalysed by rhamnulose-1-phosphate aldolase: ENLAB_08450.
  Deoxycytidine <=> Deoxyuridine. Deoxycytidine + H2O <=> Deoxyuridine + Ammonia (R02485, EC 3.5.4.5). Catalysed by cytidine deaminase: cdd_1, cdd_2.
  Deoxyuridine <=> dUMP. ATP + Deoxyuridine <=> ADP + dUMP (R02099, EC 2.7.1.21). Catalysed by thymidine kinase: tdk.
  Deoxyuridine <=> Uracil. Deoxyuridine + Orthophosphate <=> Uracil + 2-Deoxy-D-ribose 1-phosphate (R02484, EC 2.4.2.2, 2.4.2.1). Catalysed by pyrimidine-nucleoside phosphorylase: deoA; purine-nucleoside phosphorylase: ENLAB_20820; purine-nucleoside phosphorylase: deoD.
  (R)-S-Lactoylglutathione <=> Methylglyoxal. (R)-S-Lactoylglutathione <=> Glutathione + Methylglyoxal (R02530, EC 4.4.1.5). Catalysed by lactoylglutathione lyase: ENLAB_02190, ENLAB_09260, gloA_1 (ENLAB_09390).
  Mannitol <=> D-Mannitol 1-phosphate. Protein N(pi)-phospho-L-histidine + Mannitol <=> Protein histidine + D-Mannitol 1-phosphate (R02704, EC 2.7.1.197). Catalysed by mannitol PTS system EIIA component: mtlA_1 (ENLAB_17920), mtlA_3 (ENLAB_17940); mannitol PTS system EIICBA or EIICB component: mtlA_2 (ENLAB_17930), mtlA_4 (ENLAB_17960).
  beta-D-Fructose 6-phosphate <=> alpha-D-Glucose 6-phosphate. alpha-D-Glucose 6-phosphate <=> beta-D-Fructose 6-phosphate (R02740, EC 5.3.1.9). Catalysed by glucose-6-phosphate isomerase: pgi.
  2-Deoxy-D-ribose 1-phosphate <=> 2-Deoxy-D-ribose 5-phosphate (R02749, EC 5.4.2.7). Catalysed by phosphopentomutase: deoB.
  2-Deoxy-D-ribose 5-phosphate <=> D-Glyceraldehyde 3-phosphate. 2-Deoxy-D-ribose 5-phosphate <=> D-Glyceraldehyde 3-phosphate + Acetaldehyde (R01066, EC 4.1.2.4). Catalysed by deoxyribose-phosphate aldolase: ENLAB_13960, deoC (ENLAB_20750).
  2-Deoxy-D-ribose 5-phosphate <=> Deoxyribose. 2-Deoxy-D-ribose 5-phosphate + ADP <=> Deoxyribose + ATP (R02750, EC 2.7.1.15). Catalysed by ribokinase: rbsK.
  3-Oxoacyl-[acyl-carrier protein] <=> (3R)-3-Hydroxyacyl-[acyl-carrier protein]. (3R)-3-Hydroxyacyl-[acyl-carrier protein] + NADP+ <=> 3-Oxoacyl-[acyl-carrier protein] + NADPH + H+ (R02767, EC 1.1.1.100). Catalysed by 3-oxoacyl-[acyl-carrier protein] reductase: fabG_1, fabG_2.
  (3R)-3-Hydroxyacyl-[acyl-carrier protein] <=> trans-2,3-Dehydroacyl-[acyl-carrier protein]. (3R)-3-Hydroxyacyl-[acyl-carrier protein] <=> trans-2,3-Dehydroacyl-[acyl-carrier protein] + H2O (R10208, EC 4.2.1.59). Catalysed by 3-hydroxyacyl-[acyl-carrier-protein] dehydratase: fabA_1, fabA_2.
  UDP-N-acetylmuramoyl-L-alanine <=> UDP-N-acetylmuramoyl-L-alanyl-D-glutamate. ATP + UDP-N-acetylmuramoyl-L-alanine + D-Glutamate <=> ADP + Orthophosphate + UDP-N-acetylmuramoyl-L-alanyl-D-glutamate (R02783, EC 6.3.2.9). Catalysed by UDP-N-acetylmuramoylalanine--D-glutamate ligase: murD (ENLAB_26580).
  UDP-N-acetylmuramoyl-L-alanyl-gamma-D-glutamyl-L-lysine <=> UDPMurNAc(oyl-L-Ala-D-gamma-Glu-L-Lys-D-Ala-D-Ala). ATP + UDP-N-acetylmuramoyl-L-alanyl-gamma-D-glutamyl-L-lysine + D-Alanyl-D-alanine <=> ADP + Orthophosphate + UDPMurNAc(oyl-L-Ala-D-gamma-Glu-L-Lys-D-Ala-D-Ala) (R04573, EC 6.3.2.10). Catalysed by UDP-N-acetylmuramoyl-tripeptide--D-alanyl-D-alanine ligase: murF.
  UDPMurNAc(oyl-L-Ala-D-gamma-Glu-L-Lys-D-Ala-D-Ala) <=> MurAc(oyl-L-Ala-D-gamma-Glu-L-Lys-D-Ala-D-Ala)-diphospho-undecaprenol. UDPMurNAc(oyl-L-Ala-D-gamma-Glu-L-Lys-D-Ala-D-Ala) + di-trans,poly-cis-Undecaprenyl phosphate <=> UMP + MurAc(oyl-L-Ala-D-gamma-Glu-L-Lys-D-Ala-D-Ala)-diphospho-undecaprenol (R05629, EC 2.7.8.13). Catalysed by phospho-N-acetylmuramoyl-pentapeptide-transferase: mraY.
  MurAc(oyl-L-Ala-D-gamma-Glu-L-Lys-D-Ala-D-Ala)-diphospho-undecaprenol <=> Undecaprenyl-diphospho-N-acetylmuramoyl-(N-acetylglucosamine)-L-alanyl-gamma-D-glutamyl-L-lysyl-D-alanyl-D-alanine. MurAc(oyl-L-Ala-D-gamma-Glu-L-Lys-D-Ala-D-Ala)-diphospho-undecaprenol + UDP-N-acetyl-alpha-D-glucosamine <=> Undecaprenyl-diphospho-N-acetylmuramoyl-(N-acetylglucosamine)-L-alanyl-gamma-D-glutamyl-L-lysyl-D-alanyl-D-alanine + UDP (R05662, EC 2.4.1.227). Catalysed by UDP-N-acetylglucosamine--N-acetylmuramyl-(pentapeptide) pyrophosphoryl-undecaprenol N-acetylglucosamine transferase: murG_2.
  Undecaprenyl-diphospho-N-acetylmuramoyl-(N-acetylglucosamine)-L-alanyl-gamma-D-glutamyl-L-lysyl-D-alanyl-D-alanine <=> Undecaprenyl-diphospho-N-acetylmuramoyl-(N-acetylglucosamine)-L-alanyl-D-isoglutaminyl-L-lysyl-D-alanyl-D-alanine. ATP + Undecaprenyl-diphospho-N-acetylmuramoyl-(N-acetylglucosamine)-L-alanyl-gamma-D-glutamyl-L-lysyl-D-alanyl-D-alanine + Ammonia <=> ADP + Orthophosphate + Undecaprenyl-diphospho-N-acetylmuramoyl-(N-acetylglucosamine)-L-alanyl-D-isoglutaminyl-L-lysyl-D-alanyl-D-alanine (R05030, EC 6.3.5.13). Catalysed by lipid II isoglutaminyl synthase (glutamine-hydrolysing): ENLAB_13500; lipid II isoglutaminyl synthase (glutamine-hydrolysing): murE_1 (ENLAB_13490).
  Pantetheine <=> Pantetheine 4'-phosphate. ATP + Pantetheine <=> ADP + Pantetheine 4'-phosphate (R02971, EC 2.7.1.33). Catalysed by type I pantothenate kinase: coaA.
  3-Mercaptolactate <=> Mercaptopyruvate. 3-Mercaptolactate + NAD+ <=> Mercaptopyruvate + NADH + H+ (R03104, EC 1.1.1.27). Catalysed by L-lactate dehydrogenase: ldh, ENLAB_25580.
  UDP-N-acetylmuramoyl-L-alanine <=> UDP-N-acetylmuramate. ATP + UDP-N-acetylmuramate + L-Alanine <=> ADP + Orthophosphate + UDP-N-acetylmuramoyl-L-alanine (R03193, EC 6.3.2.8). Catalysed by UDP-N-acetylmuramate--alanine ligase: murC (ENLAB_02150).
  O-Acetyl-L-homoserine <=> L-Cystathionine. O-Acetyl-L-homoserine + L-Cysteine <=> L-Cystathionine + Acetate (R03217, EC 2.5.1.48). Catalysed by cystathionine gamma-synthase: metC_2.
  2-Carboxy-2,5-dihydro-5-oxofuran-2-acetate <=> 2-Oxo-2,3-dihydrofuran-5-acetate. 2-Carboxy-2,5-dihydro-5-oxofuran-2-acetate <=> 2-Oxo-2,3-dihydrofuran-5-acetate + CO2 (R03470, EC 4.1.1.44). Catalysed by 4-carboxymuconolactone decarboxylase: pcaC (ENLAB_01730).
  2',3'-Cyclic AMP <=> 3'-AMP. 2',3'-Cyclic AMP + H2O <=> 3'-AMP (R03537, EC 3.1.4.16). Catalysed by 2',3'-cyclic-nucleotide 2'-phosphodiesterase / 3'-nucleotidase: cpdB (ENLAB_12720); 2',3'-cyclic-nucleotide 2'-phosphodiesterase: ENLAB_21700.
  3'-AMP <=> Adenosine. 3'-AMP + H2O <=> Adenosine + Orthophosphate (R01562, EC 3.1.3.6). Catalysed by 2',3'-cyclic-nucleotide 2'-phosphodiesterase / 3'-nucleotidase: cpdB.
  2',3'-Cyclic UMP <=> 3'-UMP. 2',3'-Cyclic UMP + H2O <=> 3'-UMP (R03538, EC 3.1.4.16). Catalysed by 2',3'-cyclic-nucleotide 2'-phosphodiesterase / 3'-nucleotidase: cpdB; 2',3'-cyclic-nucleotide 2'-phosphodiesterase: ENLAB_21700.
  3'-UMP <=> Uridine. 3'-UMP + H2O <=> Uridine + Orthophosphate (R01877, EC 3.1.3.6). Catalysed by 2',3'-cyclic-nucleotide 2'-phosphodiesterase / 3'-nucleotidase: cpdB.
  Carbamate <=> Carbamoyl phosphate. ATP + Carbamate <=> ADP + Carbamoyl phosphate (R01395, EC 2.7.2.2, 6.3.5.5). Catalysed by carbamate kinase: arcC_1, arcC_2, arcC_3; carbamoyl-phosphate synthase large subunit: carB; carbamoyl-phosphate synthase small subunit: carA.
  D-Allulose 6-phosphate <=> D-Fructose 6-phosphate (R09031, EC 5.1.3.-). Catalysed by D-allulose-6-phosphate 3-epimerase: ENLAB_08380.
  L-Selenocysteine <=> L-Alanine + Hydrogen selenide. L-Selenocysteine + Reduced acceptor <=> Hydrogen selenide + L-Alanine + Acceptor (R03599, EC 4.4.1.16). Catalysed by cysteine desulfurase / selenocysteine lyase: nifS_2 (ENLAB_23410).
  Selenophosphoric acid <=> L-Selenocysteinyl-tRNA(Sec). L-Seryl-tRNA(Sec) + Selenophosphoric acid <=> L-Selenocysteinyl-tRNA(Sec) + Orthophosphate (R08219, EC 2.9.1.1). Catalysed by L-seryl-tRNA(Ser) seleniumtransferase: selA (ENLAB_05070).
  Phylloquinone <=> Phylloquinol. Phylloquinone + NADH + H+ <=> Phylloquinol + NAD+ (R03816, EC 1.6.5.2). Catalysed by NAD(P)H dehydrogenase (quinone): mdaB_2.
  Glutaminyl-tRNA <=> L-Glutamyl-tRNA(Gln). Glutaminyl-tRNA + L-Glutamate + Orthophosphate + ADP <=> L-Glutamyl-tRNA(Gln) + L-Glutamine + ATP + H2O (R03905, EC 6.3.5.7). Catalysed by aspartyl-tRNA(Asn)/glutamyl-tRNA(Gln) amidotransferase subunit A: gatA (ENLAB_02320); aspartyl-tRNA(Asn)/glutamyl-tRNA(Gln) amidotransferase subunit B: gatB (ENLAB_02310); aspartyl-tRNA(Asn)/glutamyl-tRNA(Gln) amidotransferase subunit C: gatC (ENLAB_02330).
  L-Glutamyl-tRNA(Gln) <=> L-Glutamate. ATP + L-Glutamate + tRNA(Gln) <=> AMP + Diphosphate + L-Glutamyl-tRNA(Gln) (R03651, EC 6.1.1.24). Catalysed by nondiscriminating glutamyl-tRNA synthetase: glnS.
  2',3'-Cyclic CMP <=> 3'-CMP. 2',3'-Cyclic CMP + H2O <=> 3'-CMP (R03929, EC 3.1.4.16). Catalysed by 2',3'-cyclic-nucleotide 2'-phosphodiesterase / 3'-nucleotidase: cpdB; 2',3'-cyclic-nucleotide 2'-phosphodiesterase: ENLAB_21700.
  3'-CMP <=> Cytidine. 3'-CMP + H2O <=> Cytidine + Orthophosphate (R02370, EC 3.1.3.6). Catalysed by 2',3'-cyclic-nucleotide 2'-phosphodiesterase / 3'-nucleotidase: cpdB.
  Globoside <=> alpha-D-Galactosyl-(1->4)-beta-D-galactosyl-(1->4)-beta-D-glucosyl-(1<->1)-ceramide. alpha-D-Galactosyl-(1->4)-beta-D-galactosyl-(1->4)-beta-D-glucosyl-(1<->1)-ceramide + N-Acetyl-D-galactosamine <=> Globoside + H2O (R04184, EC 3.2.1.52). Catalysed by hexosaminidase: ENLAB_12580, ENLAB_12620.
  alpha-D-Galactosyl-(1->4)-beta-D-galactosyl-(1->4)-beta-D-glucosyl-(1<->1)-ceramide <=> Lactosylceramide. alpha-D-Galactosyl-(1->4)-beta-D-galactosyl-(1->4)-beta-D-glucosyl-(1<->1)-ceramide + H2O <=> D-Galactose + Lactosylceramide (R03618, EC 3.2.1.22). Catalysed by alpha-galactosidase: ENLAB_17150; alpha-galactosidase: galA_1, galA_2.
  N-Acetyl-D-galactosaminyl-(N-acetylneuraminyl)-D-galactosyl-D-glucosylceramide <=> GM3. N-Acetyl-D-galactosaminyl-(N-acetylneuraminyl)-D-galactosyl-D-glucosylceramide + H2O <=> GM3 + N-Acetyl-D-galactosamine (R04586, EC 3.2.1.52). Catalysed by hexosaminidase: ENLAB_12580, ENLAB_12620.
  L-Selenocysteine <=> L-Selenocystathionine. O-Phosphorylhomoserine + L-Selenocysteine <=> L-Selenocystathionine + Orthophosphate (R04944, EC 2.5.1.48). Catalysed by cystathionine gamma-synthase: metC_2.
  L-Selenocystathionine <=> Selenohomocysteine. L-Selenocystathionine + H2O <=> Selenohomocysteine + Ammonia + Pyruvate (R04941, EC 4.4.1.13). Catalysed by cysteine-S-conjugate beta-lyase: metC_1; cysteine-S-conjugate beta-lyase: patB_1, patB_2.
  L-Selenomethionine <=> Selenomethionyl-tRNA(Met). ATP + L-Selenomethionine + tRNA(Met) <=> AMP + Diphosphate + Selenomethionyl-tRNA(Met) (R04773, EC 6.1.1.10). Catalysed by methionyl-tRNA synthetase: metG (ENLAB_12810).
  L-Selenocysteine <=> L-Selenocystathionine. O-Succinyl-L-homoserine + L-Selenocysteine <=> L-Selenocystathionine + Succinate (R04946, EC 2.5.1.48). Catalysed by cystathionine gamma-synthase: metC_2.
  GA2 <=> Lactosylceramide. GA2 + H2O <=> Lactosylceramide + N-Acetyl-D-galactosamine (R03492, EC 3.2.1.52). Catalysed by hexosaminidase: ENLAB_12580, ENLAB_12620.
  2',3'-Cyclic GMP <=> Guanosine 3'-phosphate. 2',3'-Cyclic GMP + H2O <=> Guanosine 3'-phosphate (R05135, EC 3.1.4.16). Catalysed by 2',3'-cyclic-nucleotide 2'-phosphodiesterase / 3'-nucleotidase: cpdB; 2',3'-cyclic-nucleotide 2'-phosphodiesterase: ENLAB_21700.
  Guanosine 3'-phosphate <=> Guanosine. Guanosine 3'-phosphate + H2O <=> Guanosine + Orthophosphate (R02148, EC 3.1.3.6). Catalysed by 2',3'-cyclic-nucleotide 2'-phosphodiesterase / 3'-nucleotidase: cpdB.
  trans-3-Chloroallyl aldehyde <=> trans-3-Chloro-2-propene-1-ol. trans-3-Chloro-2-propene-1-ol + NAD+ <=> trans-3-Chloroallyl aldehyde + NADH + H+ (R05233, EC 1.1.1.1). Catalysed by S-(hydroxymethyl)glutathione dehydrogenase / alcohol dehydrogenase: ENLAB_07320; acetaldehyde dehydrogenase / alcohol dehydrogenase: adhE; alcohol dehydrogenase, propanol-preferring: adhP.
  cis-3-Chloroallyl aldehyde <=> cis-3-Chloro-2-propene-1-ol. cis-3-Chloro-2-propene-1-ol + NAD+ <=> cis-3-Chloroallyl aldehyde + NADH + H+ (R05234, EC 1.1.1.1). Catalysed by S-(hydroxymethyl)glutathione dehydrogenase / alcohol dehydrogenase: ENLAB_07320; acetaldehyde dehydrogenase / alcohol dehydrogenase: adhE; alcohol dehydrogenase, propanol-preferring: adhP.
  Chloroacetic acid <=> Glycolate. Chloroacetic acid + H2O <=> Glycolate + Hydrochloric acid (R05287, EC 3.8.1.2). Catalysed by 2-haloacid dehalogenase: ENLAB_13160.
  4-Chlorocatechol <=> 5-Chloro-2-hydroxymuconic semialdehyde. 4-Chlorocatechol + Oxygen <=> 5-Chloro-2-hydroxymuconic semialdehyde (R05406, EC 1.13.11.2). Catalysed by catechol 2,3-dioxygenase: ENLAB_22330, ENLAB_30950.
  D-Sorbitol <=> Sorbitol 6-phosphate. Protein N(pi)-phospho-L-histidine + D-Sorbitol <=> Protein histidine + Sorbitol 6-phosphate (R05820, EC 2.7.1.198). Catalysed by glucitol/sorbitol PTS system EIIA component: ENLAB_11960, ENLAB_12680; glucitol/sorbitol PTS system EIIB component: ENLAB_11970; glucitol/sorbitol PTS system EIIC component: ENLAB_11980.
  Sorbitol 6-phosphate <=> D-Fructose 6-phosphate. Sorbitol 6-phosphate + NAD+ <=> D-Fructose 6-phosphate + NADH + H+ (R07133, EC 1.1.1.140). Catalysed by sorbitol-6-phosphate 2-dehydrogenase: ENLAB_12010.
  (R)-Lipoate <=> Lipoyl-AMP. ATP + (R)-Lipoate <=> Diphosphate + Lipoyl-AMP (R07770, EC 6.3.1.20). Catalysed by lipoate---protein ligase: lplA_1, lplA_3.
  N-Acetyl-D-galactosamine <=> N-Acetyl-D-galactosamine 6-phosphate. N-Acetyl-D-galactosamine + Protein N(pi)-phospho-L-histidine <=> N-Acetyl-D-galactosamine 6-phosphate + Protein histidine (R08366, EC 2.7.1.-). Catalysed by N-acetylgalactosamine PTS system EIIA component: manX_3 (ENLAB_20480); N-acetylgalactosamine PTS system EIIB component: ENLAB_20500; N-acetylgalactosamine PTS system EIIC component: ENLAB_20510; N-acetylgalactosamine PTS system EIID component: ENLAB_20520.
  D-Galactosamine <=> D-Galactosamine 6-phosphate. D-Galactosamine + Protein N(pi)-phospho-L-histidine <=> D-Galactosamine 6-phosphate + Protein histidine (R08367, EC 2.7.1.-). Catalysed by N-acetylgalactosamine PTS system EIIA component: manX_3.
  scyllo-Inositol <=> 2,4,6/3,5-Pentahydroxycyclohexanone. scyllo-Inositol + NADP+ <=> 2,4,6/3,5-Pentahydroxycyclohexanone + NADPH + H+ (R09954, EC 1.1.1.-). Catalysed by scyllo-inositol 2-dehydrogenase (NADP+): ENLAB_01620.
  Linamarin <=> Acetone cyanohydrin. Linamarin + H2O <=> Acetone cyanohydrin + beta-D-Glucose (R10040, EC 3.2.1.21). Catalysed by beta-glucosidase: ENLAB_05400, ENLAB_12510, ENLAB_21850, ENLAB_30620; beta-glucosidase: ENLAB_23690.
  Maltose 6'-phosphate <=> Maltose. Maltose 6'-phosphate + H2O <=> Maltose + Orthophosphate (R10486, EC 3.1.3.90). Catalysed by maltose 6'-phosphate phosphatase: ENLAB_13550.
  Propane-1,2-diol <=> Hydroxyacetone. Propane-1,2-diol + NAD+ <=> Hydroxyacetone + NADH + H+ (R10717, EC 1.1.1.6). Catalysed by glycerol dehydrogenase: gldA_1.
  (S)-2-Aminobutanoate <=> 2-Oxobutanoate. (S)-2-Aminobutanoate + 2-Oxoglutarate <=> 2-Oxobutanoate + L-Glutamate (R10991, EC 2.6.1.42). Catalysed by branched-chain amino acid aminotransferase: ilvE.
  (R)-Lipoate <=> Enzyme N6-(lipoyl)lysine. ATP + (R)-Lipoate + [Lipoyl-carrier protein]-L-lysine <=> Protein N6-(lipoyl)lysine + AMP + Diphosphate (R11143, EC 6.3.1.20). Catalysed by lipoate---protein ligase: lplA_1, lplA_3.
  Acyl-[acyl-carrier protein] <=> Acyl phosphate. Acyl-[acyl-carrier protein] + Orthophosphate <=> Acyl phosphate + Acyl-carrier protein (R12240, EC 2.3.1.274). Catalysed by phosphate acyltransferase: plsX (ENLAB_21350).
  (R)-Lipoate <=> Lipoylprotein. ATP + (R)-Lipoate + Glycine cleavage system H <=> Lipoylprotein + AMP + Diphosphate (R12433, EC 6.3.1.20). Catalysed by lipoate---protein ligase: lplA_1, lplA_3.
  Dihydrolipoate <=> Dihydrolipoyl-AMP. ATP + Dihydrolipoate <=> Dihydrolipoyl-AMP + Diphosphate (R12434). Catalysed by lipoate---protein ligase: lplA_1, lplA_3.
  Daidzin <=> Daidzein. Daidzin + H2O <=> Daidzein + beta-D-Glucose (R13051, EC 3.2.1.21). Catalysed by beta-glucosidase: ENLAB_05400, ENLAB_12510, ENLAB_21850, ENLAB_30620; beta-glucosidase: ENLAB_23690.
  Acyl-[acyl-carrier protein] + Malonyl-[acyl-carrier protein] <=> 3-Oxoacyl-[acyl-carrier protein] + CO2 + Acyl-carrier protein (R02768, EC 2.3.1.179). Catalysed by 3-oxoacyl-[acyl-carrier-protein] synthase II: fabB.

Other genes on the map
  ftsI_2 (ENLAB_29180): penicillin-binding protein 2B [K00687]
  atpB (ENLAB_08810): F0F1 ATP synthase subunit [K02108]
  atpF (ENLAB_08790): F0F1 ATP synthase subunit [K02109]
  atpE (ENLAB_08800): F0F1 ATP synthase subunit [K02110]
  atpA (ENLAB_08770): F0F1 ATP synthase subunit alpha [K02111; EC 7.1.2.2, 7.2.2.1]
  atpD (ENLAB_08750): F0F1 ATP synthase subunit beta [K02112; EC 7.1.2.2, 7.2.2.1]
  atpH (ENLAB_08780): F0F1 ATP synthase subunit delta [K02113]
  atpC (ENLAB_08740): F0F1 ATP synthase subunit epsilon [K02114]
  atpG (ENLAB_08760): F0F1 ATP synthase subunit gamma [K02115]
  ENLAB_06420: V-type ATP synthase alpha chain [K02117; EC 7.1.2.2, 7.2.2.1]
  ENLAB_27800: V-type ATP synthase alpha chain [K02117; EC 7.1.2.2, 7.2.2.1]
  ENLAB_06450: V-type ATP synthase subunit E [K02121]
  ENLAB_27770: hypothetical protein [K02121]
  ENLAB_06430: V-type ATP synthase subunit F [K02122]
  ENLAB_27790: V-type ATP synthase subunit F [K02122]
  ENLAB_06470: V-type ATP synthase subunit I [K02123]
  ENLAB_27750: V-type ATP synthase subunit I [K02123]
  ENLAB_06460: V-type ATP synthase subunit K [K02124]
  ENLAB_27760: V-type ATP synthase subunit K [K02124]
  nagB_1 (ENLAB_23740): glucosamine-6-phosphate deaminase [K02564; EC 3.5.99.6]
  nagB_2 (ENLAB_24980): glucosamine-6-phosphate deaminase [K02564; EC 3.5.99.6]
  mrcB (ENLAB_04160): transglycosylase [K03693]
  ndh_1 (ENLAB_17530): NADH dehydrogenase [K03885; EC 1.6.5.9]
  ndh_2 (ENLAB_19130): NADH dehydrogenase [K03885; EC 1.6.5.9]
  ENLAB_00850: penicillin-binding protein 1A [K05366; EC 2.4.99.28, 3.4.16.4]
  dacC (ENLAB_28710): D-alanyl-D-alanine carboxypeptidase [K07258; EC 3.4.16.4]
  ENLAB_31140: hypothetical protein [K07260; EC 3.4.17.14]
  ENLAB_14940: penicillin-binding protein 2A [K12555; EC 2.4.99.28, 3.4.16.4]
  ftsI_1 (ENLAB_26560): cell division protein FtsI / penicillin-binding protein 2 [K12556]
  ftsI_4 (ENLAB_31930): cell division protein FtsI / penicillin-binding protein 2 [K12556]
  ftsI_3 (ENLAB_31230): penicillin-binding protein 3 [K18149]
  ENLAB_26740: hypothetical protein [K18866; EC 3.4.13.22, 3.4.17.14]

Modules complete in this genome
  Valine/isoleucine biosynthesis, pyruvate => valine / 2-oxobutanoate => isoleucine (M00019)
  Cysteine biosynthesis, serine => cysteine (M00021)
  Tryptophan biosynthesis, chorismate => tryptophan (M00023)
  Riboflavin biosynthesis, plants and bacteria, GTP => riboflavin/FMN/FAD (M00125)
  C10-C20 isoprenoid biosynthesis, bacteria (M00364)
  Histidine biosynthesis, PRPP => histidine (M00026)
  Ornithine biosynthesis, glutamate => ornithine (M00028)
  De novo purine biosynthesis, PRPP + glutamine => IMP (M00048)
  Glucuronate degradation, glucuronate => pyruvate + glyceraldehyde-3P (M00061)
  C1-unit interconversion, prokaryotes (M00140)
  Citrate cycle, first carbon oxidation, oxaloacetate => 2-oxoglutarate (M00010)
  Glycolysis, core module involving three-carbon compounds (M00002)
  Gluconeogenesis, oxaloacetate => fructose-6P (M00003)
  PRPP biosynthesis, ribose-5P => PRPP (M00005)
  Pentose phosphate pathway, oxidative phase, glucose-6P => ribulose-5P (M00006)
  Glycolysis (Embden-Meyerhof pathway), glucose => pyruvate (M00001)
  Menaquinone biosynthesis, chorismate (+ polyprenyl-PP) => menaquinol (M00116)
  Proline biosynthesis, glutamate => proline (M00015)
  Threonine biosynthesis, aspartate => homoserine => threonine (M00018)
  Coenzyme A biosynthesis, pantothenate => CoA (M00120)
  UDP-Glc biosynthesis, Glc => UDP-Glc (M00549)
  Galactose degradation, Leloir pathway, galactose => alpha-D-glucose-1P (M00632)
  UDP-Gal biosynthesis, Gal => UDP-Gal (M00554)
  Isoleucine biosynthesis, threonine => 2-oxobutanoate => isoleucine (M00570)
  Galacturonate degradation, bacteria, galacturonate => pyruvate + glyceraldehyde-3P (M00631)
  F-type ATPase, prokaryotes and chloroplasts (M00157)
  Phosphate acetyltransferase-acetate kinase pathway, acetyl-CoA => acetate (M00579)
  Leucine biosynthesis, 2-oxoisovalerate => 2-oxoisocaproate (M00432)
  Fatty acid biosynthesis, initiation (M00082)
  Fatty acid biosynthesis, elongation (M00083)
  Pyruvate oxidation, pyruvate => acetyl-CoA (M00307)
  Arginine biosynthesis, ornithine => arginine (M00844)
  Glycogen biosynthesis, glucose-1P => glycogen/starch (M00854)
  UDP-GlcNAc biosynthesis, prokaryotes, Fru-6P => UDP-GlcNAc (M00909)
  UDP-MurNAc biosynthesis, Fru-6P => UDP-MurNAc (M00995)
  UDP-ManNAcA biosynthesis, UDP-GlcNAc => UDP-ManNAcA (M01014)
  UDP-Galf biosynthesis, UDP-Glc => UDP-Galf (M01004)

Related pathways
  Glycolysis / Gluconeogenesis; Citrate cycle (TCA cycle); Pentose phosphate pathway; Pentose and glucuronate interconversions; Fructose and mannose metabolism; Galactose metabolism; Ascorbate and aldarate metabolism; Fatty acid biosynthesis; Secondary bile acid biosynthesis; Ubiquinone and other terpenoid-quinone biosynthesis; Oxidative phosphorylation; Arginine biosynthesis; Purine metabolism; Pyrimidine metabolism; Alanine, aspartate and glutamate metabolism; Glycine, serine and threonine metabolism; Monobactam biosynthesis; Cysteine and methionine metabolism; Valine, leucine and isoleucine degradation; Valine, leucine and isoleucine biosynthesis; Lysine biosynthesis; Lysine degradation; Penicillin and cephalosporin biosynthesis; Arginine and proline metabolism; Carbapenem biosynthesis; Histidine metabolism; Tyrosine metabolism; Phenylalanine metabolism; Chlorocyclohexane and chlorobenzene degradation; Benzoate degradation; Tryptophan metabolism; Phenylalanine, tyrosine and tryptophan biosynthesis; Novobiocin biosynthesis; Taurine and hypotaurine metabolism; Selenocompound metabolism; Cyanoamino acid metabolism; D-Amino acid metabolism; Glutathione metabolism; Starch and sucrose metabolism; Other glycan degradation; Amino sugar and nucleotide sugar metabolism; Streptomycin biosynthesis; O-Antigen nucleotide sugar biosynthesis; O-Antigen repeat unit biosynthesis; Exopolysaccharide biosynthesis; Peptidoglycan biosynthesis; Teichoic acid biosynthesis; Glycerolipid metabolism; Inositol phosphate metabolism; Glycerophospholipid metabolism; Sphingolipid metabolism; Pyruvate metabolism; Xylene degradation; Chloroalkane and chloroalkene degradation; Naphthalene degradation; Aminobenzoate degradation; Glyoxylate and dicarboxylate metabolism; Propanoate metabolism; Styrene degradation; Butanoate metabolism; C5-Branched dibasic acid metabolism; One carbon pool by folate; Methane metabolism; Thiamine metabolism; Riboflavin metabolism; Vitamin B6 metabolism; Nicotinate and nicotinamide metabolism; Pantothenate and CoA biosynthesis; Biotin metabolism; Lipoic acid metabolism; Folate biosynthesis; Terpenoid backbone biosynthesis; Carotenoid biosynthesis; Nitrogen metabolism; Sulfur metabolism; Degradation of flavonoids; Biosynthesis of various plant secondary metabolites
